# Cardiolipin Biosynthesis CL(14:0/15:0/16:1(9Z)/20:4(5Z,8Z,11Z,14Z)) (SMP0096453, PW097476)

Organism: Drosophila melanogaster
Category: Metabolic

## Summary
Cardiolipin (CL) is an important component of the inner mitochondrial membrane where it constitutes about 20% of the total lipid composition. It is essential for the optimal function of numerous enzymes that are involved in mitochondrial energy metabolism (Wikipedia). Cardiolipin biosynthesis occurs mainly in the mitochondria, but there also exists an alternative synthesis route for CDP-diacylglycerol that takes place in the endoplasmic reticulum. This second route may supplement this pathway. All membrane-localized enzymes are coloured dark green in the image. First, dihydroxyacetone phosphate (or glycerone phosphate) from glycolysis is used by the cytosolic enzyme glycerol-3-phosphate dehydrogenase [NAD(+)] to synthesize sn-glycerol 3-phosphate. Second, the mitochondrial outer membrane enzyme glycerol-3-phosphate acyltransferase esterifies an acyl-group to the sn-1 position of sn-glycerol 3-phosphate to form 1-acyl-sn-glycerol 3-phosphate (lysophosphatidic acid or LPA). Third, the enzyme 1-acyl-sn-glycerol-3-phosphate acyltransferase converts LPA into phosphatidic acid (PA or 1,2-diacyl-sn-glycerol 3-phosphate) by esterifying an acyl-group to the sn-2 position of the glycerol backbone. PA is then transferred to the inner mitochondrial membrane to continue cardiolipin synthesis. Fourth, magnesium-dependent phosphatidate cytidylyltransferase catalyzes the conversion of PA into CDP-diacylglycerol. Fifth, CDP-diacylglycerol--glycerol-3-phosphate 3-phosphatidyltransferase synthesizes phosphatidylglycerophosphate (PGP). Sixth, phosphatidylglycerophosphatase and protein-tyrosine phosphatase dephosphorylates PGP to form phosphatidylglycerol (PG). Last, cardiolipin synthase catalyzes the synthesis of cardiolipin by transferring a phosphatidyl group from a second CDP-diacylglycerol to PG. It requires a divalent metal cation cofactor.

## Reactions
1. NADH + Dihydroxyacetone phosphate + Hydrogen Ion => NAD + Glycerol 3-phosphate; catalyst: Glycerol-3-phosphate dehydrogenase [NAD(+)], cytoplasmic (Gpdh)
2. Tetradecanoyl-CoA + Glycerol 3-phosphate => Coenzyme A + LPA(14:0/0:0); catalyst: BcDNA.GH07066 (mino)
3. Pentadecanoyl-CoA + LPA(14:0/0:0) => Coenzyme A + PA(14:0/15:0); catalyst: 1-acyl-sn-glycerol-3-phosphate acyltransferase (Agpat1)
4. Transport: PA(14:0/15:0) [Mitochondrial Outer Membrane] => PA(14:0/15:0) [Mitochondrial Inner Membrane]
5. Cytidine triphosphate + PA(14:0/15:0) => CDP-DG(14:0/15:0) + Pyrophosphate; catalyst: Phosphatidate cytidylyltransferase (CdsA-RA); EC 2.7.7.41
6. CDP-DG(14:0/15:0) + Glycerol 3-phosphate => Cytidine monophosphate + PGP(14:0/15:0); catalyst: CDP-diacylglycerol--glycerol-3-phosphate 3-phosphatidyltransferase (PL D); EC 2.7.8.5
7. Water + PGP(14:0/15:0) => PG(14:0/15:0) + Phosphate; catalyst: Phosphatidylglycerophosphatase and protein-tyrosine phosphatase 1 (PTPMT1)
8. PG(14:0/15:0) + CDP-DG(16:1(9Z)/20:4(5Z,8Z,11Z,14Z)) => Cytidine monophosphate + CL(14:0/15:0/16:1(9Z)/20:4(5Z,8Z,11Z,14Z)); catalyst: Probable cardiolipin synthase (CMP-forming) (CLS)

## Linked pathways
Glycolysis via Dihydroxyacetone phosphate

## Proteins
Phosphatidate cytidylyltransferase (CdsA-RA, B6IDT4); BcDNA.GH07066 (mino, Q9Y137); 1-acyl-sn-glycerol-3-phosphate acyltransferase (Agpat1, Q9VYJ4); Glycerol-3-phosphate dehydrogenase [NAD(+)], cytoplasmic (Gpdh, Q9VML0); CDP-diacylglycerol--glycerol-3-phosphate 3-phosphatidyltransferase (PL D, Q9VE36); Phosphatidylglycerophosphatase and protein-tyrosine phosphatase 1 (PTPMT1, Q9VCI6); Probable cardiolipin synthase (CMP-forming) (CLS, Q9VBN4)

## Metabolites
CDP-DG(14:0/15:0); CDP-DG(16:1(9Z)/20:4(5Z,8Z,11Z,14Z)); CL(14:0/15:0/16:1(9Z)/20:4(5Z,8Z,11Z,14Z)); Coenzyme A; Cytidine monophosphate; Cytidine triphosphate; Dihydroxyacetone phosphate; Glycerol 3-phosphate; Hydrogen Ion; LPA(14:0/0:0); NAD; NADH; PA(14:0/15:0); PG(14:0/15:0); PGP(14:0/15:0); Pentadecanoyl-CoA; Phosphate; Pyrophosphate; Tetradecanoyl-CoA; Water

## References
PMID 21676256, PMID 22409430